Vitamin B6 metabolism in Blautia nov ERR2221404
Subsystem of AGORA2 Blautia nov ERR2221404, a genome-scale metabolic model of Blautia nov ERR2221404, version 2.01. It holds 8 reactions and 6 genes.

reaction | equation | compartment | EC | gene rule | PMID
Erythrose 4-phosphate dehydrogenase | D-Erythrose 4-phosphate + H2O + NAD+ ⇌ 4-Phospho-D-erythronate + 2 H+ + NADH | cytosol | 1.2.1.72 | ERR2221404.contigs.RAST.CDS.3284 | -
Pyridoxine biosynthesis glutamine amidotransferase | Glyceraldehyde 3-phosphate + L-glutamine + D-ribulose 5-phosphate(2-) → L-glutamate + 3 H2O + H+ + phosphate + Pyridoxal 5-phosphate | cytosol | 2.4.2.- | - | -
O-Phospho-4-hydroxy-L-threonine:2-oxoglutarate aminotransferase | L-glutamate + 2-Oxo-3-hydroxy-4-phosphobutanoate ⇌ 2-Oxoglutarate + O-Phospho-4-hydroxy-L-threonine | cytosol | 2.6.1.52 | ERR2221404.contigs.RAST.CDS.1058 | -
4-Hydroxy-L-threonine synthase | H2O + O-Phospho-4-hydroxy-L-threonine → 4-Hydroxy-L-threonine + phosphate | cytosol | 4.2.3.1 | ERR2221404.contigs.RAST.CDS.1981 | -
NAD-dependent threonine 4-phosphate dehydrogenase | NAD+ + O-Phospho-4-hydroxy-L-threonine ⇌ 2-Amino-3-oxo-4-phosphonooxybutyrate + H+ + NADH | cytosol | 1.1.1.262 | ERR2221404.contigs.RAST.CDS.2808 | -
Pyridoxamine Kinase | ATP + Pyridoxamine → ADP + H+ + Pyridoxamine 5-phosphate | cytosol | 2.7.1.35 | ERR2221404.contigs.RAST.CDS.3203 or ERR2221404.contigs.RAST.CDS.92 | -
Pyridoxal Kinase | ATP + Pyridoxal → ADP + H+ + Pyridoxal 5-phosphate | cytosol | 2.7.1.35 | ERR2221404.contigs.RAST.CDS.92 or ERR2221404.contigs.RAST.CDS.3203 | -
Pyridoxine Kinase | ATP + Pyridoxine → ADP + H+ + Pyridoxine 5-phosphate | cytosol | 2.7.1.35 | ERR2221404.contigs.RAST.CDS.92 or ERR2221404.contigs.RAST.CDS.3203 | -

Genes: ERR2221404.contigs.RAST.CDS.1981, ERR2221404.contigs.RAST.CDS.3284, ERR2221404.contigs.RAST.CDS.1058, ERR2221404.contigs.RAST.CDS.2808, ERR2221404.contigs.RAST.CDS.3203, ERR2221404.contigs.RAST.CDS.92